One subsystem of Automatically generated model for Zebrafish-Skin-het - Zebrafish-Skin-het (SimonLammmm/ad-pd-retinoid), a genome-scale metabolic model of an organism or community that the file does not name: 3 reactions.
The model file names no subsystems; reactions are grouped by the subsystem or pathway that their identifiers have in BiGG, VMH, KEGG or MetaCyc, so a group may be only a fragment of its pathway.

1. Tetrahydrofolyl-[Glu](n):L-glutamate gamma-ligase (ADP-forming) [cytosol], EC 6.3.2.17
   ATP + L-Glutamate => ADP + Phosphate  (cytoplasm)

2. 5,6,7,8-tetrahydrofolate:NAD+ oxidoreductase [cytosol], EC 1.5.1.3
   2 Nicotinamide adenine dinucleotide - reduced + 2 proton + Folate => 2 Nicotinamide adenine dinucleotide + 5,6,7,8-Tetrahydrofolate  (cytoplasm)

3. 5,6,7,8-tetrahydrofolate:NADP+ oxidoreductase [cytosol], EC 1.5.1.3
   2 Nicotinamide adenine dinucleotide phosphate + 5,6,7,8-Tetrahydrofolate => 2 Nicotinamide adenine dinucleotide phosphate - reduced + 2 proton + Folate  (cytoplasm)

Subsystem: Folate biosynthesis